One subsystem of Slophii42_110 (maureencarey/paradigm), a genome-scale metabolic model of an organism or community that the file does not name: 4 reactions and 2 genes.
The model file names no subsystems; reactions are grouped by the subsystem or pathway that their identifiers have in BiGG, VMH, KEGG or MetaCyc, so a group may be only a fragment of its pathway.

- 5,10-Methylenetetrahydrofolate + NADP+ ⇌ 5,10-Methenyltetrahydrofolate + NADPH in the cytosol. Methylenetetrahydrofolate dehydrogenase (NADP) (EC 1.5.1.5), no gene assigned.
- H2O + 5,10-Methenyltetrahydrofolate → 5-Formyltetrahydrofolate + H+ in the cytosol. Tetrahydrofolate aminomethyltransferase (EC 2.1.2.10), encoded by SLOPH_1615-t26_1-p1 or SLOPH_1616-t26_1-p1.
- H2O + 5,10-Methenyltetrahydrofolate ⇌ 10-Formyltetrahydrofolate + H+ in the cytosol. Methenyltetrahydrofolate cyclohydrolase (EC 3.5.4.9), no gene assigned.
- ATP + Formate + 5,6,7,8-Tetrahydrofolate → 10-Formyltetrahydrofolate + ADP + Phosphate in the cytosol. Formate-tetrahydrofolate ligase (EC 6.3.4.3), no gene assigned.

Subsystem: Folate Metabolism